1241616.6 (emmamglass/PATHGENN): Porphyrin and chlorophyll metabolism
Organism: Staphylococcus aureus subsp. aureus DSM 20231
23 reactions and 33 genes.
The model file names no subsystems; reactions are grouped by the subsystem or pathway that their identifiers have in BiGG, VMH, KEGG or MetaCyc, so a group may be only a fragment of its pathway.
The model names genes by KEGG entries, such as mbu:Mbur_0865. These are probably homologs, not this organism's own genes.

reaction | equation | compartment | EC | gene rule | PMID
Hydrogenobyrinic-Acid-A,C-Diamide:Cobalt Cobalt-Ligase (Adp-Forming) | Co2+ + Hydrogenobyrinate diamide + H2O + ATP <-> Cob(II)yrinate diamide + ADP + Phosphate + 5 H+ | cytosol | 6.6.1.2 | mbu:Mbur_0865 or mmx:MmarC6_0756 or meta:Y590_25770 | -
S-Adenosyl-L-Methionine:Cobalt-Precorrin-5B (C1)-Methyltransferase | S-Adenosyl-L-methionine + Cobalt-precorrin 5B <-> S-Adenosyl-homocysteine + Cobalt-precorrin 6 + H+ | cytosol | 2.1.1.195 | fpr:FP2_02770 or fpa:FPR_29210 or pth:PTH_0951 | -
Uroporphyrinogen Methyltransferase | UroporphyrinogenIII + 2 S-Adenosyl-L-methionine <-> 2 S-Adenosyl-homocysteine + H+ + Precorrin 2 | cytosol | 2.1.1.107 | sao:SAOUHSC_02682 or vpn:A21D_01517 | -
S-Adenosyl-L-methionine:uroporphyrin-III C-methyltransferase | Precorrin 2 + NAD <-> NADH + 2 H+ + Sirohydrochlorin | cytosol | 1.3.1.76 | sac:SACOL2638 | -
Sirohydrochlorin Ferrochelatase | Sirohydrochlorin + Fe2+ <-> Siroheme + 2 H+ | cytosol | 4.99.1.4 | sac:SACOL2638 | -
Anaerobic Cobalt Chelatase | Co2+ + Sirohydrochlorin <-> Cobalt-precorrin 2 + 2 H+ | cytosol | 4.99.1.3 | scar:DWB96_02695 or kal:KALB_1452 | -
Bilirubin:oxygen oxidoreductase | 2 Bilirubin + O2 -> 2 Biliverdin + 2 H2O | cytosol | 1.3.3.5 | pue:FV140_01735 | -
Ferroxidase, Iron Ii:Oxygen Oxidoreductase | O2 + 4 H+ + 4 Fe2+ <-> 4 fe3 + 2 H2O | cytosol | 1.16.3.1 | boh:AKI39_23105 or bsol:FSW04_14200 | -
CobT | Dimethylbenzimidazole + Nicotinate ribonucleotide <-> H+ + Niacin + alpha-Ribazole 5'-phosphate | cytosol | 2.4.2.21 | bpsa:BBU_1201 or bpl:BURPS1106A_1037 | -
alpha-ribazole 5-phosphate phosphatase | alpha-Ribazole 5'-phosphate + H2O -> alpha-Ribazole + Phosphate | cytosol | 3.1.3.73 | mye:AB431_19055 or thep:DYI95_010310 | -
(S)-4-Amino-5-oxopentanoate 4,5-aminomutase | L-Glutamate1-semialdehyde <-> 5-Aminolevulinate | cytosol | 5.4.3.8 | sac:SACOL1714 or sac:SACOL1922 | -
5-Aminolevulinate hydro-lyase(adding 5-aminolevulinate and | 2 5-Aminolevulinate -> Porphobilinogen + 2 H2O + H+ | cytosol | 4.2.1.24 | sau:SA1492 | -
(4-[2-carboxyethyl]-3-[carboxymethyl]pyrrol-2-yl)methyltransferase (hydrolysing) | H2O + 4 Porphobilinogen -> 4 NH3 + Hydroxymethylbilane | cytosol | 2.5.1.61, 4.3.1.8 | sac:SACOL1717 | -
Hydroxymethylbilane hydro-lyase(cyclizing) | Hydroxymethylbilane <-> H2O + UroporphyrinogenIII | cytosol | 4.2.1.75 | ial:IALB_0540 or sam:MW1613 | -
Uroporphyrinogen Iii Decarboxylase | 4 H+ + UroporphyrinogenIII -> CoproporphyrinogenIII + 4 CO2 | cytosol | 4.1.1.37 | sau:SA1652 | -
Coproporphyrinogen-Iii:S-Adenosyl-L-Methionine Oxidoreductase(Decarboxylating) | 2 S-Adenosyl-L-methionine + CoproporphyrinogenIII <-> 2 CO2 + 2 L-Methionine + ProtoporphyrinogenIX + 2 5'-Deoxyadenosine | cytosol | 1.3.98.3, 1.3.99.22 | cbv:U729_50 or bwh:A9C19_05950 | -
Protoporphyrinogen Oxidase (Ppox) | 2 ProtoporphyrinogenIX + 3 O2 <-> 6 H2O + 2 Protoporphyrin | cytosol | 1.3.3.4 | sac:SACOL1887 | -
FCLT | Protoporphyrin + Fe2+ <-> Heme + 2 H+ | cytosol | 4.99.1.1 | soo:FBF35_02515 or sau:SA1651 | -
Heme O Biosynthesis | Heme + H2O + Farnesyldiphosphate <-> hemeO + PPi + H+ | cytosol | 2.5.1.- | sah:SaurJH1_1198 | -
adenosylcobyric acid synthase (glutamine-hydrolysing) | Adenosyl cobyrinate diamide + 4 H2O + 4 ATP + 4 L-Glutamine <-> Adenosylcobyric acid + 4 ADP + 4 Phosphate + 4 L-Glutamate + 4 H+ | cytosol | 6.3.5.10 | lmx:LMOSLCC2372_1204 | -
RXN-10642 | UroporphyrinogenI + 4 H+ -> CoproporphyrinogenI + 4 CO2 | cytosol | 4.1.1.37 | sau:SA1652 | -
precorrin-8X methylmutase | Cobalt-precorrin 8 <-> Cobyrinate + H+ | cytosol | 5.4.1.2, 5.4.99.60 | mic:Mic7113_1764 | -
Precorrin 8X 11,12-methylmutase | Precorrin 8 + 3 H+ <-> Hydrogenobyrinate | cytosol | 5.4.1.2, 5.4.99.61 | mic:Mic7113_1764 | -